Nitrogen metabolism in an organism or community that the file does not name
Subsystem of HOT1A3_Union_gapfill_model_SEED_model (wosnat/HOT1A3-model), a genome-scale metabolic model of an organism or community that the file does not name. It holds 7 reactions and 8 genes.
The model file names no subsystems; reactions are grouped by the subsystem or pathway that their identifiers have in BiGG, VMH, KEGG or MetaCyc, so a group may be only a fragment of its pathway.

reaction | equation | compartment | EC | gene rule | PMID
carbonate hydro lyase carbon dioxide forming | H+ + H2CO3 <-> H2O + CO2 | cytosol_0 | 4.2.1.1 | ACZ81_RS05345 | -
Cyanate C-N-lyase | H+ + H2CO3 + Cyanate <-> CO2 + Carbamate | cytosol_0 | 4.2.1.104 | ACZ81_RS07385 | -
carbamate hydro-lyase | 2 H+ + Carbamate -> CO2 + NH3 | cytosol_0 | 3.5.1.110, 4.2.1.104 | ACZ81_RS16605 or ACZ81_RS07385 | -
ATP:carbamate phosphotransferase | ATP + Carbamate -> ADP + Carbamoylphosphate | cytosol_0 | 2.7.2.2 | ACZ81_RS07090 or ACZ81_RS07085 | -
Ferrocytochrome:nitrate oxidoreductase | 2 H+ + Nitrate + 2 Ferrocytochrome <-> H2O + Nitrite + 2 Ferricytochrome | cytosol_0 | 1.9.6.1 | ACZ81_RS03120 | -
ammonium-hydroxide:NADP+ oxidoreductase | 3 NADH + 5 H+ + Nitrite -> 2 H2O + 3 NAD + NH3 | cytosol_0 | 1.6.6.-, 1.7.1.15, 1.7.1.4 | ACZ81_RS03115 or ACZ81_RS03110 or ACZ81_RS03120 | -
Nitrite reductase NADPH | 3 NADPH + 5 H+ + Nitrite -> 2 H2O + 3 NADP + NH3 | cytosol_0 | 1.7.1.4 | ACZ81_RS03115 or ACZ81_RS03110 | -

Genes: ACZ81_RS03115, ACZ81_RS03110, ACZ81_RS03120, ACZ81_RS05345, ACZ81_RS16605, ACZ81_RS07385, ACZ81_RS07090, ACZ81_RS07085